One subsystem of protein (wtscott31/megasphaera-mjr8396c-gem), a genome-scale metabolic model of Bifidobacterium adolescentis: 65 reactions and 6 genes.

1. Butanoate:CoA ligase (AMP-forming), EC 6.2.1.2, 6.2.1.3
   ATP + CoA + Butyrate => PPi + H+ + AMP + Butyryl-CoA  (cytosol)
   Genes: WP_003809451.1 or WP_033499457.1 or WP_038444429.1 or WP_038445168.1

2. Palmitate:CoA ligase (AMP-forming), EC 6.2.1.2, 6.2.1.3
   ATP + CoA + Palmitate => PPi + H+ + AMP + Palmitoyl-CoA  (cytosol)
   Genes: WP_003809451.1 or WP_033499457.1 or WP_038444429.1 or WP_038445168.1

3. FACOAL140(ISO), EC 6.2.1.2, 6.2.1.3
   ATP + CoA + fa1 => PPi + AMP + fa1coa  (cytosol)
   Genes: WP_003809451.1 or WP_033499457.1 or WP_038444429.1 or WP_038445168.1

4. FACOAL150(anteiso), EC 6.2.1.2, 6.2.1.3
   ATP + CoA + fa4 => PPi + AMP + fa4coa  (cytosol)
   Genes: WP_003809451.1 or WP_033499457.1 or WP_038444429.1 or WP_038445168.1

5. FACOAL150(ISO), EC 6.2.1.2, 6.2.1.3
   ATP + CoA + fa3 => PPi + AMP + fa3coa  (cytosol)
   Genes: WP_003809451.1 or WP_033499457.1 or WP_038444429.1 or WP_038445168.1

6. FACOAL160(ISO), EC 6.2.1.2, 6.2.1.3
   ATP + CoA + fa6 => PPi + AMP + fa6coa  (cytosol)
   Genes: WP_003809451.1 or WP_033499457.1 or WP_038444429.1 or WP_038445168.1

7. FACOAL170(anteiso), EC 6.2.1.2, 6.2.1.3
   ATP + CoA + fa12 => PPi + AMP + fa12coa  (cytosol)
   Genes: WP_003809451.1 or WP_033499457.1 or WP_038444429.1 or WP_038445168.1

8. FACOAL170(ISO), EC 6.2.1.2, 6.2.1.3
   ATP + CoA + fa11 => PPi + AMP + fa11coa  (cytosol)
   Genes: WP_003809451.1 or WP_033499457.1 or WP_038444429.1 or WP_038445168.1

9. Butyryl-[acyl-carrier protein]:malonyl-CoA C-acyltransferase(decarboxylating, oxoacyl- and enoyl-reducing), EC 2.3.1.85, 2.3.1.86
   H+ + NADH + But-2-enoyl-[acyl-carrier protein] => NAD + Butyryl-ACP  (cytosol)
   Genes: WP_003809451.1 or WP_033499457.1 or WP_038444020.1 or WP_038444429.1 or WP_038445168.1

10. butyryl-[acyl-carrier protein]:malonyl-[acyl-carrier-protein] C-acyltransferase (decarboxylating), EC 2.3.1.85, 2.3.1.86
   H+ + Butyryl-ACP + Malonyl-acyl-carrierprotein- => CO2 + 3-Oxohexanoyl-[acp] + ACP  (cytosol)
   Genes: WP_003809451.1 or WP_033499457.1 or WP_038444429.1 or WP_038445168.1

11. (3R)-3-Hydroxyhexanoyl-[acyl-carrier-protein]:NADP+ oxidoreductase, EC 2.3.1.85, 2.3.1.86
   NADP + D-3-Hydroxyhexanoyl-[acp] <=> H+ + NADPH + 3-Oxohexanoyl-[acp]  (cytosol)
   Genes: WP_003809451.1 or WP_033499457.1 or WP_038444020.1 or WP_038444429.1 or WP_038445168.1

12. Dodecanoyl-[acyl-carrier protein]:malonyl-CoA C-acyltransferase(decarboxylating, oxoacyl- and enoyl-reducing), EC 2.3.1.85, 2.3.1.86
   H+ + NADH + (2E)-Dodecenoyl-[acp] => NAD + Dodecanoyl-ACP  (cytosol)
   Genes: WP_003809451.1 or WP_033499457.1 or WP_038444020.1 or WP_038444429.1 or WP_038445168.1

13. dodecanoyl-[acyl-carrier-protein]:malonyl-[acyl-carrier-protein] C-acyltransferase (decarboxylating), EC 2.3.1.85, 2.3.1.86
   H+ + Dodecanoyl-ACP + Malonyl-acyl-carrierprotein- => CO2 + 3-oxotetradecanoyl-acp + ACP  (cytosol)
   Genes: WP_003809451.1 or WP_033499457.1 or WP_038444429.1 or WP_038445168.1

14. (3R)-3-Hydroxytetradecanoyl-[acyl-carrier-protein]:NADP+ oxidoreductase, EC 2.3.1.85, 2.3.1.86
   NADP + HMA <=> H+ + NADPH + 3-oxotetradecanoyl-acp  (cytosol)
   Genes: WP_003809451.1 or WP_033499457.1 or WP_038444020.1 or WP_038444429.1 or WP_038445168.1

15. Dodecanoyl-[acyl-carrier-protein] hydrolase, EC 3.1.2.21
   H2O + Dodecanoyl-ACP => H+ + ACP + ddca  (cytosol)
   Genes: WP_038445502.1

16. acyl-coenzyme A ligase, EC 6.2.1.2, 6.2.1.3
   ATP + CoA + ddca => PPi + H+ + AMP + Lauroyl-CoA  (cytosol)
   Genes: WP_003809451.1 or WP_033499457.1 or WP_038444429.1 or WP_038445168.1

17. (3R)-3-Hydroxybutanoyl-[acyl-carrier-protein] hydro-lyase, EC 2.3.1.85, 2.3.1.86
   D-3-Hydroxyhexanoyl-[acp] <=> H2O + (2E)-Hexenoyl-[acp]  (cytosol)
   Genes: WP_003809451.1 or WP_033499457.1 or WP_038444020.1 or WP_038444429.1 or WP_038445168.1

18. Hexanoyl-[acyl-carrier protein]:malonyl-CoA C-acyltransferase(decarboxylating, oxoacyl- and enoyl-reducing), EC 2.3.1.85, 2.3.1.86
   H+ + NADH + (2E)-Hexenoyl-[acp] => NAD + Hexanoyl-ACP  (cytosol)
   Genes: WP_003809451.1 or WP_033499457.1 or WP_038444020.1 or WP_038444429.1 or WP_038445168.1

19. hexanoyl-[acyl-carrier protein]:malonyl-[acyl-carrier-protein] C-acyltransferase (decarboxylating), EC 2.3.1.85, 2.3.1.86
   H+ + Hexanoyl-ACP + Malonyl-acyl-carrierprotein- => CO2 + 3-oxooctanoyl-acp + ACP  (cytosol)
   Genes: WP_003809451.1 or WP_033499457.1 or WP_038444429.1 or WP_038445168.1

20. (3R)-3-Hydroxyoctanoyl-[acyl-carrier-protein]:NADP+ oxidoreductase, EC 2.3.1.85, 2.3.1.86
   NADP + (R)-3-Hydroxyoctanoyl-[acyl-carrier protein] <=> H+ + NADPH + 3-oxooctanoyl-acp  (cytosol)
   Genes: WP_003809451.1 or WP_033499457.1 or WP_038444020.1 or WP_038444429.1 or WP_038445168.1

21. (3R)-3-Hydroxypalmitoyl-[acyl-carrier-protein] hydro-lyase, EC 2.3.1.85, 2.3.1.86
   R-3-hydroxypalmitoyl-acyl-carrierprotein- <=> H2O + (2E)-Hexadecenoyl-[acp]  (cytosol)
   Genes: WP_003809451.1 or WP_033499457.1 or WP_038444020.1 or WP_038444429.1 or WP_038445168.1

22. Hexadecanoyl-[acyl-carrier protein]:malonyl-CoA C-acyltransferase(decarboxylating, oxoacyl- and enoyl-reducing), EC 2.3.1.85, 2.3.1.86
   H+ + NADH + (2E)-Hexadecenoyl-[acp] => NAD + hexadecanoyl-acp  (cytosol)
   Genes: WP_003809451.1 or WP_033499457.1 or WP_038444020.1 or WP_038444429.1 or WP_038445168.1

23. (3R)-3-Hydroxybutanoyl-[acyl-carrier-protein] hydro-lyase, EC 2.3.1.85, 2.3.1.86
   (R)-3-Hydroxyoctanoyl-[acyl-carrier protein] => H2O + (2E)-Octenoyl-[acp]  (cytosol)
   Genes: WP_003809451.1 or WP_033499457.1 or WP_038444020.1 or WP_038444429.1 or WP_038445168.1

24. Octanoyl-[acyl-carrier protein]:malonyl-CoA C-acyltransferase(decarboxylating, oxoacyl- and enoyl-reducing), EC 2.3.1.85, 2.3.1.86
   H+ + NADH + (2E)-Octenoyl-[acp] => NAD + Octanoyl-ACP  (cytosol)
   Genes: WP_003809451.1 or WP_033499457.1 or WP_038444020.1 or WP_038444429.1 or WP_038445168.1

25. Octanoyl-[acyl-carrier protein]:malonyl-[acyl-carrier-protein] C-acyltransferase (decarboxylating), EC 2.3.1.85, 2.3.1.86
   H+ + Octanoyl-ACP + Malonyl-acyl-carrierprotein- => CO2 + 3-oxodecanoyl-acp + ACP  (cytosol)
   Genes: WP_003809451.1 or WP_033499457.1 or WP_038444429.1 or WP_038445168.1

26. (3R)-3-Hydroxydecanoyl-[acyl-carrier-protein]:NADP+ oxidoreductase, EC 2.3.1.85, 2.3.1.86
   H+ + NADPH + 3-oxodecanoyl-acp => NADP + (R)-3-Hydroxydecanoyl-[acyl-carrier protein]  (cytosol)
   Genes: WP_003809451.1 or WP_033499457.1 or WP_038444020.1 or WP_038444429.1 or WP_038445168.1

27. (3R)-3-Hydroxybutanoyl-[acyl-carrier-protein] hydro-lyase, EC 2.3.1.85, 2.3.1.86
   (R)-3-Hydroxydecanoyl-[acyl-carrier protein] <=> H2O + (2E)-Decenoyl-[acp]  (cytosol)
   Genes: WP_003809451.1 or WP_033499457.1 or WP_038444020.1 or WP_038444429.1 or WP_038445168.1

28. Decanoyl-[acyl-carrier protein]:malonyl-CoA C-acyltransferase(decarboxylating, oxoacyl- and enoyl-reducing), EC 2.3.1.85, 2.3.1.86
   H+ + NADH + (2E)-Decenoyl-[acp] => NAD + Decanoyl-ACP  (cytosol)
   Genes: WP_003809451.1 or WP_033499457.1 or WP_038444020.1 or WP_038444429.1 or WP_038445168.1

29. Decanoyl-[acyl-carrier protein]:malonyl-[acyl-carrier-protein] C-acyltransferase (decarboxylating), EC 2.3.1.85, 2.3.1.86
   H+ + Decanoyl-ACP + Malonyl-acyl-carrierprotein- => CO2 + 3-oxododecanoyl-acp + ACP  (cytosol)
   Genes: WP_003809451.1 or WP_033499457.1 or WP_038444429.1 or WP_038445168.1

30. (3R)-3-Hydroxydodecanoyl-[acyl-carrier-protein]:NADP+ oxidoreductase, EC 2.3.1.85, 2.3.1.86
   NADP + D-3-Hydroxydodecanoyl-[acp] <=> H+ + NADPH + 3-oxododecanoyl-acp  (cytosol)
   Genes: WP_003809451.1 or WP_033499457.1 or WP_038444020.1 or WP_038444429.1 or WP_038445168.1

31. fatty-acyl-ACP hydrolase, EC 3.1.2.14
   H2O + Decanoyl-ACP => H+ + ACP + Decanoate  (cytosol)

32. fatty-acid--CoA ligase (decanoate), peroxisomal, EC 6.2.1.2, 6.2.1.3
   ATP + CoA + Decanoate => PPi + H+ + AMP + Decanoyl-CoA  (cytosol)
   Genes: WP_003809451.1 or WP_033499457.1 or WP_038444429.1 or WP_038445168.1

33. fatty-acyl-ACP hydrolase, EC 3.1.2.14
   H2O + Octanoyl-ACP => H+ + ACP + octanoate  (cytosol)

34. octanoyl-CoA ligase, EC 6.2.1.2, 6.2.1.3
   ATP + CoA + octanoate => PPi + H+ + AMP + Octanoyl-CoA  (cytosol)
   Genes: WP_003809451.1 or WP_033499457.1 or WP_038444429.1 or WP_038445168.1

35. (3R)-3-Hydroxypalmitoyl-[acyl-carrier-protein] hydro-lyase, EC 2.3.1.85, 2.3.1.86
   HMA <=> H2O + (2E)-Tetradecenoyl-[acp]  (cytosol)
   Genes: WP_003809451.1 or WP_033499457.1 or WP_038444020.1 or WP_038444429.1 or WP_038445168.1

36. Tetradecanoyl-[acyl-carrier protein]:malonyl-CoA C-acyltransferase(decarboxylating, oxoacyl- and enoyl-reducing), EC 2.3.1.85, 2.3.1.86
   H+ + NADH + (2E)-Tetradecenoyl-[acp] => NAD + Myristoyl-ACP  (cytosol)
   Genes: WP_003809451.1 or WP_033499457.1 or WP_038444020.1 or WP_038444429.1 or WP_038445168.1

37. Tetradecanoyl-[acyl-carrier protein]:malonyl-[acyl-carrier-protein] C-acyltransferase (decarboxylating), EC 2.3.1.85, 2.3.1.86
   H+ + Myristoyl-ACP + Malonyl-acyl-carrierprotein- => CO2 + 3-oxohexadecanoyl-acp + ACP  (cytosol)
   Genes: WP_003809451.1 or WP_033499457.1 or WP_038444429.1 or WP_038445168.1

38. (3R)-3-Hydroxypalmitoyl-[acyl-carrier-protein]:NADP+ oxidoreductase, EC 2.3.1.85, 2.3.1.86
   NADP + R-3-hydroxypalmitoyl-acyl-carrierprotein- <=> H+ + NADPH + 3-oxohexadecanoyl-acp  (cytosol)
   Genes: WP_003809451.1 or WP_033499457.1 or WP_038444020.1 or WP_038444429.1 or WP_038445168.1

39. fatty-acyl-ACP hydrolase, EC 3.1.2.14
   H2O + Myristoyl-ACP => H+ + ACP + Myristic acid  (cytosol)

40. acyl-coenzyme A ligase, EC 6.2.1.2, 6.2.1.3
   ATP + CoA + Myristic acid => PPi + H+ + AMP + Myristoyl-CoA  (cytosol)
   Genes: WP_003809451.1 or WP_033499457.1 or WP_038444429.1 or WP_038445168.1

41. (3R)-3-Hydroxybutanoyl-[acyl-carrier protein]:NADP+ oxidoreductase, EC 2.3.1.85, 2.3.1.86
   NADP + (R)-3-Hydroxybutanoyl-[acyl-carrier protein] <=> H+ + NADPH + Acetoacetyl-ACP  (cytosol)
   Genes: WP_003809451.1 or WP_033499457.1 or WP_038444020.1 or WP_038444429.1 or WP_038445168.1

42. Acyl-[acyl-carrier-protein]:malonyl-[acyl-carrier-protein] C-acyltransferase (decarboxylating), EC 2.3.1.85, 2.3.1.86
   H+ + Malonyl-acyl-carrierprotein- + Acetyl-ACP => CO2 + Acetoacetyl-ACP + ACP  (cytosol)
   Genes: WP_003809451.1 or WP_033499457.1 or WP_038444429.1 or WP_038445168.1

43. fatty-acid-CoA ligase (decanoate transport via vectoral Co-A coupling), EC 6.2.1.2, 6.2.1.3
   ATP [cytosol] + CoA [cytosol] + H+ [extracellular space] + Decanoate [extracellular space] => PPi [cytosol] + 2 H+ [cytosol] + AMP [cytosol] + Decanoyl-CoA [cytosol]
   Genes: WP_003809451.1 or WP_033499457.1 or WP_038444429.1 or WP_038445168.1

44. fatty-acid-CoA ligase (dodecanoate transport via vectoral Co-A coupling), EC 6.2.1.2, 6.2.1.3
   ATP [cytosol] + CoA [cytosol] + H+ [extracellular space] + ddca [extracellular space] => PPi [cytosol] + 2 H+ [cytosol] + AMP [cytosol] + Lauroyl-CoA [cytosol]
   Genes: WP_003809451.1 or WP_033499457.1 or WP_038444429.1 or WP_038445168.1

45. fatty-acid-CoA ligase (tetradecanoate transport via vectoral Co-A coupling), EC 6.2.1.2, 6.2.1.3
   ATP [cytosol] + CoA [cytosol] + H+ [extracellular space] + Myristic acid [extracellular space] => PPi [cytosol] + 2 H+ [cytosol] + AMP [cytosol] + Myristoyl-CoA [cytosol]
   Genes: WP_003809451.1 or WP_033499457.1 or WP_038444429.1 or WP_038445168.1

46. fatty-acid-CoA ligase (tetradecenoate transport via vectoral Co-A coupling), EC 6.2.1.2, 6.2.1.3
   ATP [cytosol] + CoA [cytosol] + H+ [extracellular space] + tetradecenoate [extracellular space] => PPi [cytosol] + H+ [cytosol] + AMP [cytosol] + Tetradecenoyl-CoA [cytosol]
   Genes: WP_003809451.1 or WP_033499457.1 or WP_038444429.1 or WP_038445168.1

47. fatty-acid-CoA ligase (hexadecanoate transport via vectoral Co-A coupling), EC 6.2.1.2, 6.2.1.3
   ATP [cytosol] + CoA [cytosol] + H+ [extracellular space] + Palmitate [extracellular space] => PPi [cytosol] + 2 H+ [cytosol] + AMP [cytosol] + Palmitoyl-CoA [cytosol]
   Genes: WP_003809451.1 or WP_033499457.1 or WP_038444429.1 or WP_038445168.1

48. fatty-acid-CoA ligase (hexadecenoate transport via vectoral Co-A coupling), EC 6.2.1.2, 6.2.1.3
   ATP [cytosol] + CoA [cytosol] + H+ [extracellular space] + hexadecenoate [extracellular space] => PPi [cytosol] + H+ [cytosol] + AMP [cytosol] + Hexadecenoyl-CoA [cytosol]
   Genes: WP_003809451.1 or WP_033499457.1 or WP_038444429.1 or WP_038445168.1

49. fatty-acid-CoA ligase (octadecanoate transport via vectoral Co-A coupling), EC 6.2.1.2, 6.2.1.3
   ATP [cytosol] + CoA [cytosol] + H+ [extracellular space] + ocdca [extracellular space] => PPi [cytosol] + 2 H+ [cytosol] + AMP [cytosol] + strcoa [cytosol]
   Genes: WP_003809451.1 or WP_033499457.1 or WP_038444429.1 or WP_038445168.1

50. fatty-acid-CoA ligase (octadecenoate transport via vectoral Co-A coupling), EC 6.2.1.2, 6.2.1.3
   ATP [cytosol] + CoA [cytosol] + H+ [extracellular space] + octadecenoate [extracellular space] => PPi [cytosol] + H+ [cytosol] + AMP [cytosol] + Octadecenoyl-CoA [cytosol]
   Genes: WP_003809451.1 or WP_033499457.1 or WP_038444429.1 or WP_038445168.1

51. fatty-acid-CoA ligase (hexanoate transport via vectoral Co-A coupling), EC 6.2.1.2, 6.2.1.3
   ATP [cytosol] + CoA [cytosol] + H+ [extracellular space] + Hexanoate [extracellular space] => PPi [cytosol] + 2 H+ [cytosol] + AMP [cytosol] + Hexanoyl-CoA [cytosol]
   Genes: WP_003809451.1 or WP_033499457.1 or WP_038444429.1 or WP_038445168.1

52. fatty-acid-CoA ligase (octanoate transport via vectoral Co-A coupling), EC 6.2.1.2, 6.2.1.3
   ATP [cytosol] + CoA [cytosol] + H+ [extracellular space] + octanoate [extracellular space] => PPi [cytosol] + 2 H+ [cytosol] + AMP [cytosol] + Octanoyl-CoA [cytosol]
   Genes: WP_003809451.1 or WP_033499457.1 or WP_038444429.1 or WP_038445168.1

53. fatty-acid--CoA ligase (octadecynoate), EC 6.2.1.2, 6.2.1.3
   ATP + CoA + octadecynoate => PPi + AMP + Octadecynoyl-CoA  (cytosol)
   Genes: WP_003809451.1 or WP_033499457.1 or WP_038444429.1 or WP_038445168.1

54. fatty-acyl-ACP hydrolase, EC 3.1.2.14
   H2O + Octadecanoyl-ACP => H+ + ACP + ocdca  (cytosol)

55. acyl-coenzyme A ligase, EC 6.2.1.2, 6.2.1.3
   ATP + CoA + ocdca => PPi + H+ + AMP + strcoa  (cytosol)
   Genes: WP_003809451.1 or WP_033499457.1 or WP_038444429.1 or WP_038445168.1

56. fatty-acid--CoA ligase (Iso-C16:1), EC 6.2.1.2, 6.2.1.3
   ATP + CoA + Fatty acid (Iso-C16:1) <=> PPi + H+ + AMP + Iso-C16:1 CoA  (cytosol)
   Genes: WP_003809451.1 or WP_033499457.1 or WP_038444429.1 or WP_038445168.1

57. fatty-acid--CoA ligase (anteiso-C17:1), EC 6.2.1.2, 6.2.1.3
   ATP + CoA + Fatty acid (Anteiso-C17:1) <=> PPi + H+ + AMP + Anteiso-C17:1 CoA  (cytosol)
   Genes: WP_003809451.1 or WP_033499457.1 or WP_038444429.1 or WP_038445168.1

58. fatty-acid--CoA ligase (Iso-C17:1), EC 6.2.1.2, 6.2.1.3
   ATP + CoA + Fatty acid (Iso-C17:1) <=> PPi + H+ + AMP + Iso-C17:1 CoA  (cytosol)
   Genes: WP_003809451.1 or WP_033499457.1 or WP_038444429.1 or WP_038445168.1

59. fatty-acid--CoA ligase (Iso-C14:0), EC 6.2.1.2, 6.2.1.3
   ATP + CoA + fa1 => PPi + AMP + Iso-C14:0 CoA  (cytosol)
   Genes: WP_003809451.1 or WP_033499457.1 or WP_038444429.1 or WP_038445168.1

60. fatty-acid--CoA ligase (anteiso-C15:0), EC 6.2.1.2, 6.2.1.3
   ATP + CoA + fa4 => PPi + AMP + Anteiso-C15:0 CoA  (cytosol)
   Genes: WP_003809451.1 or WP_033499457.1 or WP_038444429.1 or WP_038445168.1

61. fatty-acid--CoA ligase (Iso-C15:0), EC 6.2.1.2, 6.2.1.3
   ATP + CoA + fa3 => PPi + AMP + Iso-C15:0 CoA  (cytosol)
   Genes: WP_003809451.1 or WP_033499457.1 or WP_038444429.1 or WP_038445168.1

62. fatty-acid--CoA ligase (Iso-C16:0), EC 6.2.1.2, 6.2.1.3
   ATP + CoA + fa6 => PPi + AMP + Iso-C16:0 CoA  (cytosol)
   Genes: WP_003809451.1 or WP_033499457.1 or WP_038444429.1 or WP_038445168.1

63. fatty-acid--CoA ligase (Iso-C17:0), EC 6.2.1.2, 6.2.1.3
   ATP + CoA + fa11 => PPi + AMP + Iso-C17:0 CoA  (cytosol)
   Genes: WP_003809451.1 or WP_033499457.1 or WP_038444429.1 or WP_038445168.1

64. acyl coa transferase (c18:1(c9)), EC 6.2.1.2, 6.2.1.3
   ATP + CoA + Oleate => PPi + H+ + AMP + cis-octadec-9-enoyl-coa  (cytosol)
   Genes: WP_003809451.1 or WP_033499457.1 or WP_038444429.1 or WP_038445168.1

65. RXN-9548, EC 3.1.2.14
   H2O + Stearoyl-[acyl-carrier protein] => H+ + ACP + ocdca  (cytosol)

Subsystem: palmitate biosynthesis II (type II fatty acid synthase)